Cardiolipin Biosynthesis CL(a-13:0/14:0/i-17:0/i-19:0) (SMP0309644)

Organism: Mus musculus
Category: Metabolite Pathway / Metabolic

Summary
Cardiolipin (CL) is an important component of the inner mitochondrial membrane where it constitutes about 20% of the total lipid composition. It is essential for the optimal function of numerous enzymes that are involved in mitochondrial energy metabolism (Wikipedia). Cardiolipin biosynthesis occurs mainly in the mitochondria, but there also exists an alternative synthesis route for CDP-diacylglycerol that takes place in the endoplasmic reticulum. This second route may supplement this pathway. All membrane-localized enzymes are coloured dark green in the image. First, dihydroxyacetone phosphate (or glycerone phosphate) from glycolysis is used by the cytosolic enzyme glycerol-3-phosphate dehydrogenase [NAD(+)] to synthesize sn-glycerol 3-phosphate. Second, the mitochondrial outer membrane enzyme glycerol-3-phosphate acyltransferase esterifies an acyl-group to the sn-1 position of sn-glycerol 3-phosphate to form 1-acyl-sn-glycerol 3-phosphate (lysophosphatidic acid or LPA). Third, the enzyme 1-acyl-sn-glycerol-3-phosphate acyltransferase converts LPA into phosphatidic acid (PA or 1,2-diacyl-sn-glycerol 3-phosphate) by esterifying an acyl-group to the sn-2 position of the glycerol backbone. PA is then transferred to the inner mitochondrial membrane to continue cardiolipin synthesis. Fourth, magnesium-dependent phosphatidate cytidylyltransferase catalyzes the conversion of PA into CDP-diacylglycerol. Fifth, CDP-diacylglycerol--glycerol-3-phosphate 3-phosphatidyltransferase synthesizes phosphatidylglycerophosphate (PGP). Sixth, phosphatidylglycerophosphatase and protein-tyrosine phosphatase dephosphorylates PGP to form phosphatidylglycerol (PG). Last, cardiolipin synthase catalyzes the synthesis of cardiolipin by transferring a phosphatidyl group from a second CDP-diacylglycerol to PG. It requires a divalent metal cation cofactor.

References
PMID 3027100, PMID 3755721, PMID 3015943, PMID 1721057, PMID 16682971, PMID 16141072